Penicillin and cephalosporin biosynthesis in Campylobacter jejuni subsp. jejuni serotype O:2 (strain NCTC 11168)
Subsystem of Path2Models BMID000000141689, a genome-scale metabolic model of Campylobacter jejuni subsp. jejuni serotype O:2 (strain NCTC 11168). It holds 1 reaction and 1 gene.
The model assigns no subsystems; reactions are grouped by the KEGG pathway of their KEGG reaction, so a group may be only a fragment of its pathway. Arrows are two-way because the pipeline did not curate directions.

reaction | equation | compartment | EC | gene rule | PMID
Penicillin hydrolase | H2O + penicillin <-> penicilloic acid | intracellular | 3.5.2.6 | Cj0299 | -